Lysine metabolism in Campylobacter jejuni subsp jejuni LMG 23210
Subsystem of AGORA2 Campylobacter jejuni subsp jejuni LMG 23210, a genome-scale metabolic model of Campylobacter jejuni subsp jejuni LMG 23210, version 2.01. It holds 15 reactions and 21 genes.

1. Lysine biosynthesis AAA pathway 2/AcetylCoA to Lysine (ACCOALYS2)
   N2-Acetyl-L-aminoadipyl-delta-phosphate + Nicotinamide adenine dinucleotide phosphate - reduced => N2-Acetyl-L-aminoadipate semialdehyde + Nicotinamide adenine dinucleotide phosphate + hydrogenphosphate  (cytosol)
   Genes: WP_002859182.1 or CJE95_RS03785
   MetaNetX MNXR22677

2. Acetyl-L,L-diaminopimelate aminotransferase (ACEDIPIT), EC 2.6.1.-
   2-Oxoglutarate + N6-Acetyl-LL-2,6-diaminoheptanedioate <=> N Acetyl L 2 amino 6 oxopimelate + L-glutamate  (cytosol)
   Genes: 889237.3.1299.peg or 889237.3.1385.peg
   MetaNetX MNXR36038

3. N6-(L-1,3-Dicarboxypropyl)-L-lysine:NAD+ oxidoreductase (SACCRPOR)
   Water + Nicotinamide adenine dinucleotide + L-saccharopinate(1-) <=> L-allysine + L-glutamate + proton + Nicotinamide adenine dinucleotide - reduced  (cytosol)
   Genes: WP_002859373.1
   MetaNetX MNXR70279

4. succinyldiaminopimelate transaminase (SDPTA), EC 2.6.1.17
   2-Oxoglutarate + N-Succinyl-LL-2,6-diaminoheptanedioate <=> L-glutamate + N-Succinyl-2-L-amino-6-oxoheptanedioate  (cytosol)
   Genes: 889237.3.856_8.peg
   MetaNetX MNXR32377

5. N2-(D-1-carboxylethyl)-L-lysine:NADP+ oxidoreductase (L-lysine-forming) (CELYSOR)
   Water + Lysopine + Nicotinamide adenine dinucleotide phosphate <=> proton + L-lysine + Nicotinamide adenine dinucleotide phosphate - reduced + Pyruvate  (cytosol)
   Genes: CJE95_RS07760 or WP_002859150.1

6. lysine decarboxylase (LYSDC), EC 4.1.1.18
   proton + L-lysine => 1,5-Diaminopentane + Carbon dioxide  (cytosol)
   Genes: WP_010891885.1 or CJE95_RS05255
   MetaNetX MNXR3346

7. 4-hydroxy-tetrahydrodipicolinate synthase (4HTHDS)
   L-Aspartate 4-semialdehyde + Pyruvate <=> 4-hydroxy-tetrahydrodipicolinate + Water + proton  (cytosol)
   Genes: 889237.3.1092.peg

8. 4-hydroxy-tetrahydrodipicolinate reductase (4HTHDR)
   4-hydroxy-tetrahydrodipicolinate + proton + Nicotinamide adenine dinucleotide - reduced <=> Water + Nicotinamide adenine dinucleotide + 2,3,4,5-Tetrahydrodipicolinate  (cytosol)
   Genes: 889237.3.829.peg

9. tetrahydrodipicolinate succinylase (THDPS), EC 2.3.1.117
   Water + Succinyl-CoA + 2,3,4,5-Tetrahydrodipicolinate => Coenzyme A + N-Succinyl-2-L-amino-6-oxoheptanedioate  (cytosol)
   Genes: 889237.3.1261.peg
   MetaNetX MNXR5036

10. D-2,6-Diaminohexanoic acid 5,6-aminomutase (DAHAM)
   D-lysine <=> 2,5-Diaminohexanoate  (cytosol)
   Genes: WP_002908615.1

11. N-acetyl-L,L-diaminopimelate deacetylase (DAPDA), EC 3.5.1.47
   Water + N6-Acetyl-LL-2,6-diaminoheptanedioate <=> LL-2,6-Diaminoheptanedioate + Acetate  (cytosol)
   Genes: 889237.3.1535_17.peg
   MetaNetX MNXR6536

12. diaminopimelate epimerase (DAPE), EC 5.1.1.7
   LL-2,6-Diaminoheptanedioate <=> meso-2,6-Diaminoheptanedioate  (cytosol)
   Genes: WP_004315834.1 or CJE95_RS01810
   MetaNetX MNXR1432

13. diaminopimelate decarboxylase (DAPDC), EC 4.1.1.20
   meso-2,6-Diaminoheptanedioate + proton => Carbon dioxide + L-lysine  (cytosol)
   Genes: WP_002934915.1 or CJE95_RS04325
   MetaNetX MNXR1430

14. succinyl-diaminopimelate desuccinylase (SDPDS), EC 3.5.1.18
   Water + N-Succinyl-LL-2,6-diaminoheptanedioate => LL-2,6-Diaminoheptanedioate + Succinate  (cytosol)
   Genes: 889237.3.257.peg
   MetaNetX MNXR4792

15. rxn01421 (r0396)
   2-oxoadipate(2-) + Nicotinamide adenine dinucleotide + Ammonium <=> 2-aminomuconate(2-) + Water + proton + Nicotinamide adenine dinucleotide - reduced  (cytosol)
   Genes: WP_002934777.1